One subsystem of reference_database_300 (csiro/PLUM), a genome-scale metabolic model of Pseudomonas aeruginosa PAO1: 5 reactions and 17 genes.
The model file names no subsystems; reactions are grouped by the subsystem or pathway that their identifiers have in BiGG, VMH, KEGG or MetaCyc, so a group may be only a fragment of its pathway.

1. L-arginine transport via ABC system, EC 3.6.3.21
   L-Arginine [extracellular space] + ATP [cytosol] + H2O [cytosol] → L-Arginine [cytosol] + ADP [cytosol] + H+ [cytosol] + Phosphate [cytosol]
   Genes: (aotJ [PA0888] and aotM [PA0890] and aotP [PA0892] and aotQ [PA0889]) or (PA1256 and PA1257 and PA1258 and PA1260) or (PA5152 and PA5153 and PA5154 and PA5155)

2. L-asparagine transport via ABC system
   L-Asparagine [extracellular space] + ATP [cytosol] + H2O [cytosol] → L-Asparagine [cytosol] + ADP [cytosol] + H+ [cytosol] + Phosphate [cytosol]
   Genes: PA3858

3. L-lysine transport via ABC system, EC 3.6.3.21
   L-Lysine [extracellular space] + ATP [cytosol] + H2O [cytosol] → L-Lysine [cytosol] + ADP [cytosol] + H+ [cytosol] + Phosphate [cytosol]
   Genes: (PA1256 and PA1257 and PA1258 and PA1260) or ((PA1256 or PA5074) and PA1260 and PA1257 and PA1258)

4. nitrate transport via ABC system
   Nitrate [extracellular space] + ATP [cytosol] + H2O [cytosol] → Nitrate [cytosol] + ADP [cytosol] + H+ [cytosol] + Phosphate [cytosol]
   Genes: PA2328 and PA2327 and PA2329

5. L-Serine transport via ABC system
   L-Serine [extracellular space] + ATP [cytosol] + H2O [cytosol] → ADP [cytosol] + H+ [cytosol] + Phosphate [cytosol] + L-Serine [cytosol]

Subsystem: ATP-driven transport